Glycerophospholipid metabolism in Phycisphaera mikurensis (strain NBRC 102666 / KCTC 22515 / FYK2301M01)
Subsystem of Path2Models BMID000000140333, a genome-scale metabolic model of Phycisphaera mikurensis (strain NBRC 102666 / KCTC 22515 / FYK2301M01). It holds 15 reactions and 14 genes.
The model assigns no subsystems; reactions are grouped by the KEGG pathway of their KEGG reaction, so a group may be only a fragment of its pathway. Arrows are two-way because the pipeline did not curate directions.

- H(+) + CMP + 3-sn-phosphatidyl-L-serine <-> a CDP-diacylglycerol + L-serine in the intracellular. CDP-diacylglycerol:L-serine 3-phosphatidyltransferase (EC 2.7.8.8), encoded by PSMK_02530.
- H(+) + diphosphate(3-) + a CDP-diacylglycerol <-> H(+) + a 1,2-diacylglycerol-3-phosphate + CTP(3-) in the intracellular. CTP:phosphatidate cytidyltransferase (EC 2.7.7.41), encoded by PSMK_16380.
- a 1,2-diacylglycerol-3-phosphate + CoA <-> 1-acyl-sn-glycerol 3-phosphate + acyl-CoA in the intracellular. acyl-CoA:1-acyl-sn-glycerol-3-phosphate 2-O-acyltransferase (EC 2.3.1.51), encoded by PSMK_04180 or PSMK_07740 or PSMK_29950.
- CoA + 1-acyl-sn-glycerol 3-phosphate <-> acyl-CoA + sn-glycerol 3-phosphate(2-) in the intracellular. acyl-CoA:sn-glycerol-3-phosphate 1-O-acyltransferase (EC 2.3.1.15), encoded by PSMK_15030 or PSMK_17290.
- H(+) + NADH(2-) + glycerone phosphate <-> sn-glycerol 3-phosphate(2-) + NAD(+) in the intracellular. sn-Glycerol-3-phosphate:NAD+ 2-oxidoreductase (EC 1.1.1.261, 1.1.1.8, 1.1.1.94), encoded by PSMK_22320.
- H(+) + NADPH + glycerone phosphate <-> NADP(+) + sn-glycerol 3-phosphate(2-) in the intracellular. sn-Glycerol-3-phosphate:NADP+ 2-oxidoreductase (EC 1.1.1.261, 1.1.1.94), encoded by PSMK_22320.
- H(+) + sn-glycerol 3-phosphate(2-) + FAD <-> H(+) + FADH2 + glycerone phosphate in the intracellular. sn-Glycerol-3-phosphate:(acceptor) 2-oxidoreductase (EC 1.1.5.3, 1.1.99.5), encoded by PSMK_23350.
- H(+) + CMP + 3-(3-sn-phosphatidyl)-sn-glycerol 1-phosphate <-> a CDP-diacylglycerol + sn-glycerol 3-phosphate(2-) in the intracellular. CDP-diacylglycerol:sn-glycerol-3-phosphate 3-phosphatidyltransferase (EC 2.7.8.5), encoded by PSMK_20830.
- H(+) + CMP + a cardiolipin <-> a CDP-diacylglycerol + sn-glycerol 3-phosphate(2-) in the intracellular. CDP-diacylglycerol:phosphatidylglycerol 3-phosphatidyltransferase (EC 2.7.8.-, 2.7.8.5), encoded by PSMK_26800 or PSMK_30730.
- alditol + a cardiolipin <-> 2 sn-glycerol 3-phosphate(2-) in the intracellular. R07390 (EC 2.7.8.-), encoded by PSMK_26800 or PSMK_30730.
- ethanolamine + 3-sn-phosphatidyl-L-serine <-> sn-glycero-3-phosphoethanolamine zwitterion + L-serine in the intracellular. L-1-phosphatidylethanolamine:L-serine phosphatidyltransferase (EC 2.7.8.29), encoded by PSMK_23280.
- H(+) + 3-sn-phosphatidyl-L-serine <-> CO(2) + sn-glycero-3-phosphoethanolamine zwitterion in the intracellular. Phsophatidyl-L-serine carboxy-lyase (EC 4.1.1.65), encoded by PSMK_23280.
- H(+) + S-adenosyl-L-homocysteine + phosphatidyl-N-methylethanolamine <-> S-adenosyl-L-methionine + sn-glycero-3-phosphoethanolamine zwitterion in the intracellular. S-Adenosyl-L-methionine:phosphatidylethanolamine N-methyltransferase (EC 2.1.1.17), encoded by PSMK_14180.
- H(+) + a 1,2-diacyl-sn-glycero-3-phosphocholine + S-adenosyl-L-homocysteine <-> S-adenosyl-L-methionine + phosphatidyl-N,N-dimethylethanolamine in the intracellular. S-Adenosyl-L-methionine:phosphatidyl-N-dimethylethanolamine N-methyltransferase (EC 2.1.1.16, 2.1.1.71), encoded by PSMK_14180.
- H(+) + S-adenosyl-L-homocysteine + phosphatidyl-N,N-dimethylethanolamine <-> S-adenosyl-L-methionine + phosphatidyl-N-methylethanolamine in the intracellular. S-Adenosyl-L-methionine:phosphatidyl-N-methylethanolamine N-methyltransferase (EC 2.1.1.16, 2.1.1.71), encoded by PSMK_14180.